Anaplerotic Reactions in Terriglobus roseus DSM 18391
Subsystem of EMBL GEMs Terriglobus roseus DSM 18391, a genome-scale metabolic model of Terriglobus roseus DSM 18391. It holds 4 reactions and 5 genes.
The model file names no subsystems; reactions are grouped by the subsystem or pathway that their identifiers have in BiGG, VMH, KEGG or MetaCyc, so a group may be only a fragment of its pathway.

- H2O + Diphosphate -> H+ + 2 Phosphate in the cytosol. Inorganic diphosphatase (EC 3.6.1.1), encoded by WP_014785475.1 or WP_014787038.1 or WP_014787685.1.
- H2O + Inorganic triphosphate -> H+ + Phosphate + Diphosphate in the cytosol. Inorganic triphosphatase (EC 3.6.1.25), encoded by WP_014787038.1.
- CO2 + H2O + Phosphoenolpyruvate -> H+ + Oxaloacetate + Phosphate in the cytosol. Phosphoenolpyruvate carboxylase (EC 4.1.1.31), encoded by WP_014784373.1.
- ATP + Oxaloacetate -> ADP + CO2 + Phosphoenolpyruvate in the cytosol. Phosphoenolpyruvate carboxykinase (EC 4.1.1.49), encoded by WP_014787795.1.

Genes: WP_014785475.1, WP_014787038.1, WP_014787685.1, WP_014784373.1, WP_014787795.1